SRR9220275.asm1 (Gibbons-Lab/2021_microbiome_course_data): Cysteine Metabolism
Organism: an organism or community that the file does not name
17 reactions and 16 genes.
The model file names no subsystems; reactions are grouped by the subsystem or pathway that their identifiers have in BiGG, VMH, KEGG or MetaCyc, so a group may be only a fragment of its pathway.

1. 3-sulfino-alanine transaminase (irreversible), EC 2.6.1.1
   3-Sulfino-L-alanine + 2-Oxoglutarate + H+ <=> 3-Sulfinopyruvate + L-Glutamate  (cytosol)
   Genes: k141_43_95 or k141_62_9
   MetaNetX MNXR94980

2. Alanyl aminopeptidase (cys-gly), EC 3.4.11.1, 3.4.11.2, 3.4.11.23, 3.4.13.-, 3.4.13.18
   Cys Gly + H2O => L-Cysteine + Glycine  (cytosol)
   Genes: k141_39_188 or k141_39_237 or k141_42_86
   Rhea 28783, 28784; KEGG R00899; MetaNetX MNXR95828

3. Cysteine Desulfhydrase, EC 4.4.1.1, 4.4.1.28, 4.4.1.8
   L-Cysteine + H2O => Hydrogen sulfide + Ammonium + Pyruvate  (cytosol)
   Genes: k141_12_12 or k141_26_264 or k141_43_112
   Rhea 24931, 24932; KEGG R00782; MetaNetX MNXR96994

4. Cysteine synthase, EC 2.5.1.47, 2.5.1.65
   O-Acetyl-L-serine + Hydrogen sulfide => Acetate + L-Cysteine + H+  (cytosol)
   Genes: k141_43_111 or k141_78_3
   Rhea 14829, 14830; KEGG R00897; MetaNetX MNXR97007

5. Cysteine desulfurase
   L-Cysteine <=> L-Alanine + Sulfur  (cytosol)
   Genes: k141_42_86
   MetaNetX MNXR138195

6. Cysteine transaminase, EC 2.6.1.1, 2.6.1.3
   2-Oxoglutarate + L-Cysteine => L-Glutamate + Mercaptopyruvate  (cytosol)
   Genes: k141_43_95 or k141_62_9
   Rhea 17441, 17442; KEGG R00895, R00896; MetaNetX MNXR96990

7. Cysteine synthase, EC 2.5.1.47, 2.5.1.65
   O-Acetyl-L-serine + Hydrogen sulfide => Acetate + L-Cysteine + H+  (cytosol)
   Genes: k141_78_3
   Rhea 14829, 14830; KEGG R00897; MetaNetX MNXR97007

8. ASPA2
   3-Sulfino-L-alanine + 2-Oxoglutarate + H+ => 3-Sulfinopyruvate + L-Glutamate  (cytosol)
   Genes: k141_62_9

9. Sulfate adenyltransferase, EC 2.7.7.4
   ATP + GTP + H2O + Sulfate => Adenosine 5'-phosphosulfate + GDP + Phosphate + Diphosphate  (cytosol)
   Genes: k141_79_128 or k141_79_51
   MetaNetX MNXR104241

10. Adenylyl-sulfate kinase, EC 2.7.1.25
   Adenosine 5'-phosphosulfate + ATP => ADP + H+ + 3'-Phosphoadenylyl sulfate  (cytosol)
   Genes: k141_79_128 or k141_79_51
   Rhea 24152, 24153; KEGG R00509; MetaNetX MNXR95159

11. Phosphoadenylyl-sulfate reductase (thioredoxin), EC 1.8.4.8
   3'-Phosphoadenylyl sulfate + Reduced thioredoxin => 2 H+ + Adenosine 3',5'-bisphosphate + Sulfite + Oxidized thioredoxin  (cytosol)
   Genes: k141_26_21
   KEGG R02021; MetaNetX MNXR102376

12. 3',5'-bisphosphate nucleotidase, EC 3.1.3.7, 3.1.3.97
   H2O + Adenosine 3',5'-bisphosphate => AMP + Phosphate  (cytosol)
   Genes: k141_70_51
   Rhea 10040, 10041; KEGG R00188; MetaNetX MNXR96321

13. Sulfite reductase (NADPH2), EC 1.8.1.2
   5 H+ + 3 Nicotinamide adenine dinucleotide phosphate - reduced + Sulfite => 3 H2O + Hydrogen sulfide + 3 Nicotinamide adenine dinucleotide phosphate  (cytosol)
   Genes: k141_45_56
   Rhea 13801, 13802; KEGG R00858; MetaNetX MNXR104650

14. Serine O-acetyltransferase, EC 2.3.1.30
   Acetyl-CoA + L-Serine <=> O-Acetyl-L-serine + Coenzyme A  (cytosol)
   Genes: k141_34_42
   Rhea 24560, 24561; KEGG R00586; MetaNetX MNXR104275

15. Cysteine synthase  Thiosulfate, EC 2.5.1.47, 2.5.1.49, 4.2.99.8
   O-Acetyl-L-serine + Reduced thioredoxin + Thiosulfate => Acetate + L-Cysteine + H+ + Sulfite + Oxidized thioredoxin  (cytosol)
   Genes: k141_78_3
   KEGG R04859; MetaNetX MNXR95636

16. O-acetyl-L-serine sulfhydrylase, EC 2.5.1.47
   O-Acetyl-L-serine + Thiosulfate => Acetate + S-Sulfo-L-cysteine  (cytosol)
   Genes: k141_43_112 or k141_78_3
   Rhea 30891, 30892; KEGG R03132; MetaNetX MNXR95415

17. S-sulfo-L-cysteine sulfite lyase
   2 Reduced glutathione + S-Sulfo-L-cysteine => L-Cysteine + Oxidized glutathione + H+ + Sulfite  (cytosol)
   MetaNetX MNXR104299